AGORA2 Escherichia coli EC1856: Tyrosine metabolism
Organism: Escherichia coli EC1856
9 reactions and 15 genes.

1. 3, 4-Dihydroxyphenylethyleneglycol:NAD+ Oxidoreductase, EC 1.1.1.1
   3,4-Dihydroxymandelaldehyde + H+ + NADH ⇌ 3,4-Dihydroxyphenylethyleneglycol + NAD+  (cytosol)
   Genes: ECEC1856_RS16345 or ECEC1856_RS01035 or ECEC1856_RS17620 or ECEC1856_RS04635 or ECEC1856_RS23580

2. Gentisate:oxygen 1,2-oxidoreductase (decyclizing)
   2,5-dihydroxybenzoate + O2 ⇌ H+ + Maleylpyruvate  (cytosol)
   Genes: ECEC1856_RS11970 or WP_000131688.1

3. 3-Maleylpyruvate cis-trans-isomerase
   Maleylpyruvate ⇌ 3-Fumarylpyruvate  (cytosol)
   Genes: WP_000861334.1

4. Arogenate dehydrogenase (NAD+), EC 1.3.1.43
   L-Arogenate + NAD+ ⇌ CO2 + NADH + L-tyrosine  (cytosol)
   Genes: 1005546.3.3366_10_23.peg

5. 2-iminoacetate synthase
   S-Adenosyl-L-methionine + NADPH + L-tyrosine ⇌ 5-Deoxyadenosine + H+ + Iminoglycine + L-methionine + NADP+ + p-Cresol  (cytosol)
   Genes: 1005546.3.4891.peg

6. Tyrosine Transaminase, EC 2.6.1.1, 2.6.1.5, 2.6.1.57, 2.6.1.9
   2-Oxoglutarate + L-tyrosine ⇌ 3-(4-hydroxyphenyl)pyruvate + L-glutamate  (cytosol)
   Genes: 1005546.3.1055_16_21.peg or 1005546.3.1055_16_21.peg or 1005546.3.2633_20.peg or 1005546.3.4977_16.peg

7. 4-Hydroxyphenylpyruvate:oxygen oxidoreductase (decarboxylating)
   2 3-(4-hydroxyphenyl)pyruvate + O2 → 2 4-hydroxyphenylacetate + 2 CO2  (cytosol)
   Genes: WP_000815358.1

8. prephenate dehydrogenase, EC 1.3.1.12
   NAD+ + Prephenate → 3-(4-hydroxyphenyl)pyruvate + CO2 + NADH  (cytosol)
   Genes: 1005546.3.3366_10_23.peg

9. PrephenateNADP+ oxidoreductase(decarboxylating), EC 1.3.1.13
   NADP+ + Prephenate → 3-(4-hydroxyphenyl)pyruvate + CO2 + NADPH  (cytosol)
   Genes: ECEC1856_RS09470